Primary bile acid biosynthesis in Lactobacillus johnsonii ATCC 33200
Subsystem of Lactobacillus johnsonii ATCC 33200 (Tjmoutinho/Lactobacillus), a genome-scale metabolic model of Lactobacillus johnsonii ATCC 33200. It holds 6 reactions and 2 genes.
The model file names no subsystems; reactions are grouped by the subsystem or pathway that their identifiers have in BiGG, VMH, KEGG or MetaCyc, so a group may be only a fragment of its pathway.

- H2O + Taurochenodeoxycholate ⇌ Taurine + Chenodiol in the cytosol. chenodeoxycholoyltaurine amidohydrolase (EC 3.5.1.24, 3.5.1.74), encoded by 525330_._7_._peg_._1800.
- H2O + Taurocholate ⇌ Taurine + Cholate in the cytosol. Taurocholate amidohydrolase (EC 3.5.1.24), encoded by 525330_._7_._peg_._1800.
- H2O + Glycocholate ⇌ Glycine + Cholate in the cytosol. Glycocholate amidohydrolase (EC 3.5.1.24), encoded by 525330_._7_._peg_._1800.
- H2O + Glycochenodeoxycholate ⇌ Glycine + Chenodiol in the cytosol. Glycochenodeoxycholate amidohydrolase (EC 3.5.1.24), encoded by 525330_._7_._peg_._1800.
- Propionyl-CoA + Choloyl-CoA ⇌ CoA + 3alpha,7alpha,12alpha-Trihydroxy-5beta-24-oxocholestanoyl-CoA in the cytosol. 3alpha,7alpha,12alpha-trihydroxy-5beta-cholanoyl-CoA:propanoyl-CoA C-acyltransferase (EC 2.3.1.176), encoded by 525330_._7_._peg_._120.
- Propionyl-CoA + Chenodeoxycholoyl-CoA ⇌ CoA + 3alpha,7alpha-Dihydroxy-5beta-24-oxocholestanoyl-CoA in the cytosol. Propanoyl-CoA:acetyl-CoA C-acyltransferase (EC 2.3.1.176), encoded by 525330_._7_._peg_._120.

Genes: 525330_._7_._peg_._1800, 525330_._7_._peg_._120